A KEGG organism pathway
Organism: Bacillus anthracis Ames (Prokaryotes > Bacteria > Bacilli > Bacillus)
Projected from a reference pathway through KEGG orthologs, so not all of it need apply to this organism.

Reaction sequence 1:
1. Acetyl-CoA <=> Acetyl phosphate. Acetyl-CoA + Orthophosphate <=> CoA + Acetyl phosphate (R00230, EC 2.3.1.8). Catalysed by phosphate acetyltransferase: pta (BA_5636).
2. Acetyl phosphate <=> Acetate. ATP + Acetate <=> ADP + Acetyl phosphate (R00315, EC 2.7.2.1). Catalysed by acetate kinase: ackA (BA_4888).

Reaction sequence 2 (genes listed for only part of it):
1. Acetyl-CoA => Pyruvate. 2 Reduced ferredoxin + Acetyl-CoA + CO2 + 2 H+ <=> 2 Oxidized ferredoxin + Pyruvate + CoA (R01196, EC 1.2.7.11). Catalysed by 2-oxoglutarate/2-oxoacid ferredoxin oxidoreductase subunit alpha: BA_3910; 2-oxoglutarate/2-oxoacid ferredoxin oxidoreductase subunit beta: BA_3909.
2. Pyruvate => Phosphoenolpyruvate. Reaction R00199 or R00206. No gene is listed for this step.
3. Phosphoenolpyruvate => Oxaloacetate. Reaction R00345. No gene is listed for this step.
* Alternative to steps 2-3: Pyruvate => Oxaloacetate. ATP + Pyruvate + HCO3- <=> ADP + Orthophosphate + Oxaloacetate (R00344, EC 6.4.1.1). Catalysed by pyruvate carboxylase: pyc (BA_4157).
4. Oxaloacetate => (S)-Malate. (S)-Malate + NAD+ <=> Oxaloacetate + NADH + H+ (R00342, EC 1.1.1.37). Catalysed by malate dehydrogenase: mdh (BA_4837).
5. (S)-Malate <=> Fumarate. (S)-Malate <=> Fumarate + H2O (R01082, EC 4.2.1.2). Catalysed by fumarate hydratase, class I: fumA (BA_0423); fumarate hydratase, class II: fumC (BA_1767).
6. Fumarate <=> Succinate. Quinone + Succinate <=> Hydroquinone + Fumarate (R02164, EC 1.3.5.1). Catalysed by succinate dehydrogenase flavoprotein subunit: sdhA (BA_4754); succinate dehydrogenase iron-sulfur subunit: sdhB (BA_4753); succinate dehydrogenase cytochrome b subunit: sdhC (BA_4755).
7. Succinate => Succinyl-CoA. ATP + Succinate + CoA <=> ADP + Orthophosphate + Succinyl-CoA (R00405, EC 6.2.1.5). Catalysed by succinyl-CoA synthetase alpha subunit: sucD (BA_3973); succinyl-CoA synthetase beta subunit: sucC (BA_3974).
8. Succinyl-CoA => 2-Oxoglutarate. 2 Reduced ferredoxin + Succinyl-CoA + CO2 + 2 H+ <=> 2 Oxidized ferredoxin + 2-Oxoglutarate + CoA (R01197, EC 1.2.7.11, 1.2.7.3). Catalysed by 2-oxoglutarate/2-oxoacid ferredoxin oxidoreductase subunit alpha: BA_3910; 2-oxoglutarate/2-oxoacid ferredoxin oxidoreductase subunit beta: BA_3909.
9. 2-Oxoglutarate => Isocitrate. Isocitrate + NADP+ <=> 2-Oxoglutarate + CO2 + NADPH + H+ (R00267, EC 1.1.1.42). Catalysed by isocitrate dehydrogenase: icd (BA_4838).
10. Isocitrate => cis-Aconitate. Isocitrate <=> cis-Aconitate + H2O (R01900, EC 4.2.1.3). Catalysed by aconitate hydratase A / 2-methylisocitrate dehydratase: acnA (BA_3677).
11. cis-Aconitate => Citrate. Citrate <=> cis-Aconitate + H2O (R01325, EC 4.2.1.3). Catalysed by aconitate hydratase A / 2-methylisocitrate dehydratase: acnA.
12. Citrate => (3S)-Citryl-CoA. Reaction R01322. No gene is listed for this step.
13. (3S)-Citryl-CoA => Oxaloacetate + Acetyl-CoA. Reaction R00354. No gene is listed for this step.

Further reactions:
* Acetyl-CoA => Malonyl-CoA. ATP + Acetyl-CoA + HCO3- <=> ADP + Orthophosphate + Malonyl-CoA (R00742, EC 6.4.1.2). Catalysed by acetyl-CoA carboxylase, biotin carboxylase subunit: BA_2548, accC (BA_4408); acetyl-CoA carboxylase carboxyl transferase subunit alpha: accA (BA_4845); acetyl-CoA carboxylase carboxyl transferase subunit beta: accD (BA_4846); acetyl-CoA carboxylase biotin carboxyl carrier protein: BA_2549, accB (BA_4409).
* (S)-Methylmalonyl-CoA => (R)-Methylmalonyl-CoA. (R)-Methylmalonyl-CoA <=> (S)-Methylmalonyl-CoA (R02765, EC 5.1.99.1). Catalysed by methylmalonyl-CoA/ethylmalonyl-CoA epimerase: BA_1910.
* Acetoacetyl-CoA => Acetyl-CoA. 2 Acetyl-CoA <=> CoA + Acetoacetyl-CoA (R00238, EC 2.3.1.9). Catalysed by acetyl-CoA C-acetyltransferase: BA_3687, BA_4240, BA_5589.
* Formate + Tetrahydrofolate => 10-Formyltetrahydrofolate. Tetrahydrofolate + Formate + ATP <=> ADP + Orthophosphate + 10-Formyltetrahydrofolate (R00943, EC 6.3.4.3). Catalysed by formate--tetrahydrofolate ligase: fhs (BA_2107).
* 10-Formyltetrahydrofolate => 5,10-Methenyltetrahydrofolate. 5,10-Methenyltetrahydrofolate + H2O <=> 10-Formyltetrahydrofolate + H+ (R01655, EC 3.5.4.9). Catalysed by methylenetetrahydrofolate dehydrogenase (NADP+) / methenyltetrahydrofolate cyclohydrolase: folD (BA_4405).
* 5,10-Methenyltetrahydrofolate => 5,10-Methylenetetrahydrofolate. 5,10-Methylenetetrahydrofolate + NADP+ <=> 5,10-Methenyltetrahydrofolate + NADPH (R01220, EC 1.5.1.5). Catalysed by methylenetetrahydrofolate dehydrogenase (NADP+) / methenyltetrahydrofolate cyclohydrolase: folD.
* Acetate => Acetyl-CoA. ATP + Acetate + CoA <=> AMP + Diphosphate + Acetyl-CoA (R00235, EC 6.2.1.1). Catalysed by acetyl-CoA synthetase: BA_2553, BA_4896, acsA (BA_4915).

Name of this pathway: Carbon fixation pathways in prokaryotes - Bacillus anthracis Ames
KEGG pathway ban00720
Class: Metabolism > Energy metabolism

Modules complete in this genome:
* Phosphate acetyltransferase-acetate kinase pathway, acetyl-CoA => acetate (M00579)
